One subsystem of AGORA2 Vibrio mimicus CAIM 602, a genome-scale metabolic model of Vibrio mimicus CAIM 602, version 2.01: 36 reactions and 52 genes.

- 1-Pyrroline-4-hydroxy-2-carboxylate + Water + proton <=> 2,5-Dioxopentanoate + Ammonium in the cytosol. 1-Pyrroline-4-hydroxy-2-carboxylate aminohydrolase (decyclizing) (EC 3.5.4.22), encoded by D908_RS17145.
- 5-Deoxyadenosine + Water => 5-deoxyribose + Adenine in the cytosol. 5-deoxyadenosine nuclosidase, no gene assigned.
- N(2)-acetyl-L-ornithine + Carbamoyl phosphate => N-Acetyl-L-citrulline + hydrogenphosphate in the cytosol. N-acetylornithine carbamoyltransferase (EC 2.1.3.9), encoded by D908_RS03345 or D908_RS05300 or tkt [WP_005526781.1] or tkt [WP_005525892.1].
- N(2)-acetyl-L-ornithine + 2-Oxoglutarate <=> 2-acetamido-5-oxopentanoate + L-glutamate in the cytosol. acetylornithine transaminase (EC 2.6.1.11), encoded by 1259812.3.1905_7.peg.
- ATP + L-glutamate => ADP + L-Glutamate 5-phosphate in the cytosol. glutamate 5-kinase (EC 2.7.2.11), encoded by 1259812.3.343.peg.
- L-Glutamate 5-phosphate + proton + Nicotinamide adenine dinucleotide phosphate - reduced <=> L-Glutamate 5-semialdehyde + Nicotinamide adenine dinucleotide phosphate + hydrogenphosphate in the cytosol. Glutamate-5-semialdehyde dehydrogenase, reversible (EC 1.2.1.41), encoded by 1259812.3.342.peg.
- N(2)-acetyl-L-ornithine + L-glutamate <=> N-acetyl-L-glutamate(2-) + Ornithine in the cytosol. ornithine transacetylase (EC 2.3.1.35), encoded by 1259812.3.1904_17.peg.
- 4-Aminobutanoate + L-arginine <=> 4-Guanidinobutanoate + Ornithine in the cytosol. L-Arginine:glycine amidinotransferase, encoded by D908_RS05295 or tal [WP_005525893.1].
- 4-Guanidinobutanoate + Water <=> 4-Aminobutanoate + Urea in the cytosol. 4-Guanidinobutanoate amidinohydrolase, encoded by DYA86_RS03375 [WP_005526188.1].
- Ornithine => Ammonium + L-proline in the cytosol. ornithine cyclodeaminase (EC 4.3.1.12), encoded by 1259812.3.3138.peg.
- Nicotinamide adenine dinucleotide phosphate + L-proline <=> 1-Pyrroline-5-carboxylate + 2 proton + Nicotinamide adenine dinucleotide phosphate - reduced in the cytosol. L-ProlineNADP+ 5-oxidoreductase (EC 1.5.1.2), encoded by proC [WP_005526757.1] or D908_RS03415.
- Nicotinamide adenine dinucleotide + L-proline => 1-Pyrroline-5-carboxylate + 2 proton + Nicotinamide adenine dinucleotide - reduced in the cytosol. L-ProlineNAD+ 5-Oxidoreductase (EC 1.5.1.2, 1.5.99.8), encoded by proC [WP_005526757.1] or D908_RS03415.
- Flavin adenine dinucleotide oxidized + L-proline => 1-Pyrroline-5-carboxylate + Flavin adenine dinucleotide reduced + proton in the cytosol. Proline Dehydrogenase (EC 1.5.-.-, 1.5.99.8), encoded by D908_RS15900.
- Allophanate + Water + 3 proton => 2 Carbon dioxide + 2 Ammonium in the cytosol. allophanate hydrolase (EC 3.5.1.54), encoded by DYA86_RS21575 [WP_005525648.1] or (D908_RS06060 and D908_RS06055).
- L-arginine + Water => L-citrulline + Ammonium in the cytosol. Arginine deiminase (EC 3.5.3.6), encoded by (D908_RS08905 or arcA [WP_005524746.1]) or (arcA [WP_005524746.1] or D908_RS08905).
- L-arginine + proton => agmatinium(2+) + Carbon dioxide in the cytosol. arginine decarboxylase (EC 4.1.1.19), encoded by D908_RS04065 or speA [WP_005526442.1].
- agmatinium(2+) + Water => Putrescine + Urea in the cytosol. agmatinase (EC 3.5.3.11), encoded by D908_RS04070 or speB [WP_005526440.1].
- Putrescine + Spermidine <=> trimethylenediaminium + Homospermidine in the cytosol. Spermidine:putrescine 4-aminobutyltransferase, encoded by WP_000758934.1 or DYA86_RS09685 [WP_005524315.1] or D908_RS10385.
- 2 Putrescine <=> Homospermidine + Ammonium in the cytosol. Putrescine:putrescine 4-aminobutyltransferase (ammonia-forming), encoded by WP_000758934.1 or DYA86_RS09685 [WP_005524315.1] or D908_RS10385.
- L-arginine <=> D-arginine in the cytosol. Arginine racemase, encoded by D908_RS10735 or D908_RS00765.
- L-arginine + Succinyl-CoA => Coenzyme A + proton + N2-Succinyl-L-arginine in the cytosol. Arginine succinyltransferase (EC 2.3.1.109), encoded by D908_RS10095 or astA [WP_005524381.1].
- 2 Water + 2 proton + N2-Succinyl-L-arginine => Carbon dioxide + 2 Ammonium + N2-Succinyl-L-ornithine in the cytosol. Succinylarginine dihydrolase (EC 2.6.1.69), encoded by arcA [WP_005524746.1] or D908_RS08905.
- 2-Oxoglutarate + N2-Succinyl-L-ornithine => L-glutamate + N2-Succinyl-L-glutamate 5-semialdehyde in the cytosol. Succinylornithine transaminase (EC 2.6.1.81), encoded by D908_RS10100.
- Water + Nicotinamide adenine dinucleotide + N2-Succinyl-L-glutamate 5-semialdehyde => 2 proton + Nicotinamide adenine dinucleotide - reduced + N2-Succinyl-L-glutamate in the cytosol. Succinylglutamic semialdehyde dehydrogenase (EC 1.2.1.71), encoded by D908_RS10090.
- Water + N2-Succinyl-L-glutamate => L-glutamate + Succinate in the cytosol. Succinylglutamate desuccinylase (EC 3.5.1.96), encoded by (DYA86_RS02635 [WP_005524559.1] or D908_RS09525) or (DYA86_RS02635 [WP_005524559.1] or D908_RS09525).
- creatinine + Water + proton <=> N-Methylhydantoin + Ammonium in the cytosol. Creatinine iminohydrolase, encoded by D908_RS09390 or D908_RS17155.
- 2-Oxoglutarate + erythro-4-hydroxy-L-glutamate(1-) => 4-hydroxy-2-oxoglutarate(2-) + L-glutamate in the cytosol. L-Erythro-4-Hydroxyglutamate:2-Oxoglutarate Aminotransferase (EC 2.6.1.1), encoded by D908_RS07535 or D908_RS09075 or D908_RS13735.
- 4-hydroxy-2-oxoglutarate(2-) <=> glyoxylate + Pyruvate in the cytosol. 2-dehydro-3-deoxy-phosphogluconate aldolase (EC 4.1.2.14), encoded by ((D908_RS11795 or D908_RS04090 or D908_RS08680) and (D908_RS11795 or D908_RS04090 or D908_RS08680)) or (D908_RS11795 or D908_RS08680 or D908_RS04090).
- gamma-glutamyl-gamma-butyraldehyde + Water + Nicotinamide adenine dinucleotide phosphate <=> gamma-glutamyl-gamma aminobutyric acid + 2 proton + Nicotinamide adenine dinucleotide phosphate - reduced in the cytosol. gamma-glutamyl-gamma aminobutyric acid dehydrogenase (EC 1.2.1.-), encoded by D908_RS12635 or DYA86_RS06820 [WP_000082622.1] or D908_RS02400 or asd [WP_001263696.1].
- gamma-glutamyl-gamma aminobutyric acid + Water => 4-Aminobutanoate + L-glutamate in the cytosol. gamma-glutamyl-gamma-aminobutyric acid hydrolase (EC 3.5.1.94), encoded by DYA86_RS06505 [WP_005523698.1].
- gamma-glutamyl-gamma-butyraldehyde + Water + Nicotinamide adenine dinucleotide <=> gamma-glutamyl-gamma aminobutyric acid + 2 proton + Nicotinamide adenine dinucleotide - reduced in the cytosol. Gamma-glutamyl-gamma aminobutyric acid dehydrogenase, NAD (EC 1.2.1.-), encoded by D908_RS12635 or DYA86_RS06820 [WP_000082622.1] or D908_RS02400 or asd [WP_001263696.1].
- S-Adenosyl-L-methionine + [Myeline basic protein] L-arginine <=> S-Adenosyl-L-homocysteine + proton + [Myeline basic protein] N(omega)-methyl-L-arginine in the cytosol. S-Adenosyl-L-methionine:[myelin-basic-protein]-arginine N-omega methyltransferase, encoded by metH [WP_005522675.1].
- 5-Methylthioadenosine + Water => 5-Methylthio-D-ribose + Adenine in the cytosol. methylthioadenosine nucleosidase (EC 3.2.2.16), encoded by D908_RS16680 and D908_RS16680.
- trans-4-hydroxy-L-proline + Flavin adenine dinucleotide oxidized <=> L-1-Pyrroline-3-hydroxy-5-carboxylate + Flavin adenine dinucleotide reduced + proton in the cytosol. Proline dehydrogenase (trans-4-Hydroxy-L-proline) (EC 1.5.99.8), encoded by D908_RS15900.
- Acetyl-CoA + Spermidine => N(1)-acetylspermidinium(2+) + Coenzyme A + proton in the cytosol. Spermidine acetyltransferase (EC 2.3.1.57), encoded by D908_RS18465 or speG [WP_001088094.1].
- Acetyl-CoA + Spermidine => Coenzyme A + proton + N(8)-acetylspermidinium(2+) in the cytosol. Spermidine acetyltransferase (N8) (EC 2.3.1.57, 2.6.1.29), encoded by speG [WP_001088094.1] or D908_RS18465.

Subsystem: Arginine and proline metabolism